# Nitrogen cycle - Nitratifractor salsuginis
KEGG pathway nsa01310
Organism: Nitratifractor salsuginis (Prokaryotes > Bacteria > Campylobacterota > Nitratifractor)
The steps and any description are KEGG's general ones. This genome's genes are matched to them by orthology.
Class: Pathway map

This map is essentially the same as map00910 Nitrogen metabolism, but an emphasis here is how chemical compounds are transformed as a biogeochemical cycle and how different microorganisms are involved in specific transformation processes represented by KEGG module M numbers. They include: nitrogen fixation of converting atmospheric nitrogen to ammonia by diazotrophs, such as Rhizobium and Klebsiella, nitrification or oxidation of ammonia to nitrite and nitrate by denitrifying bacteria, such as Nitrosospira, denitrification or reduction of nitrate ultimately to molecular nitrogen by denitrifying bacteria, such as Pseudomonas, dissimilatory nitrate reduction from nitrate to ammonia by many bacteria including Enterobacteria, and annamox or anaerobic ammonium oxidation for conversion of nitrite and ammonium ion directly to molecular nitrogen by certain Planctomycetota. In the nitrogen cycle, eukaryotes are involved only in the energy-consuming assimilatory nitrate reduction. More details of organism groups responsible for each transformation step can be viewed from Taxonomy mapping.

Denitrification, nitrate => nitrogen (module M00529, complete in this genome)
Step 1: Nitrate => Nitrite. Nitrite + Acceptor + H2O <=> Nitrate + Reduced acceptor (R00798, EC 1.7.99.-). Catalysed by nitrate reductase (cytochrome): Nitsa_1608; nitrate reductase (cytochrome), electron transfer subunit: Nitsa_1605.
  Alternative to step 1: Nitrate => Nitrite. 2 Ferrocytochrome + Nitrate <=> 2 Ferricytochrome + Nitrite + H2O (R03071, EC 1.9.6.1). Catalysed by nitrate reductase (cytochrome): Nitsa_1608.
Step 2: Nitrite => Nitric oxide. Nitric oxide + H2O + Ferricytochrome c <=> Nitrite + Ferrocytochrome c + H+ (R00783, EC 1.7.2.1). Catalysed by nitrite reductase (NO-forming) / hydroxylamine reductase: Nitsa_1560. Alternatively: Nitric oxide + H2O + Oxidized azurin <=> Nitrite + Reduced azurin + H+ (R00785, EC 1.7.2.1). Catalysed by nitrite reductase (NO-forming) / hydroxylamine reductase: Nitsa_1560.
Step 3: Nitric oxide => Nitrous oxide. 2 Nitric oxide + 2 Ferrocytochrome c + 2 H+ <=> Nitrous oxide + 2 Ferricytochrome c + H2O (R00294, EC 1.7.2.5). Catalysed by nitric oxide reductase subunit C: Nitsa_1563; nitric oxide reductase subunit B: Nitsa_1562.
Step 4: Nitrous oxide => Nitrogen. Nitrogen + 2 Ferricytochrome c + H2O <=> Nitrous oxide + 2 Ferrocytochrome c + 2 H+ (R02804, EC 1.7.2.4). Catalysed by nitrous-oxide reductase: Nitsa_0495.

Further reactions
  Nitrite => Ammonia. Ammonia + 2 H2O + 6 Oxidized ferredoxin <=> Nitrite + 6 Reduced ferredoxin + 6 H+ (R00790, EC 1.7.7.1). Catalysed by ferredoxin-nitrite reductase: Nitsa_1615.

Modules complete in this genome
  Denitrification, nitrate => nitrogen (M00529)
